Valine, leucine and isoleucine degradation in Isosphaera pallida ATCC 43644
Subsystem of KBase model GCF_000186345.1, a genome-scale metabolic model of Isosphaera pallida ATCC 43644. It holds 18 reactions and 11 genes.
The model file names no subsystems; reactions are grouped by the subsystem or pathway that their identifiers have in BiGG, VMH, KEGG or MetaCyc, so a group may be only a fragment of its pathway.

- Dihydrolipoamide + Isobutyryl-CoA ⇌ CoA + S-(2-Methylpropionyl)-dihydrolipoamide in the cytosol. 2-methylpropanoyl-CoA:enzyme N6-(dihydrolipoyl)lysine S-(2-methylpropanoyl)transferase (EC 2.3.1.168), encoded by ISOP_RS02205.
- Lipoamide + 2-Methyl-1-hydroxypropyl-TPP ⇌ TPP + S-(2-Methylpropionyl)-dihydrolipoamide in the cytosol. rxn07431 (EC 1.2.4.4), encoded by ISOP_RS02210 and ISOP_RS02215.
- TPP + H+ + 3MOP → CO2 + 2-Methyl-1-hydroxybutyl-TPP in the cytosol. rxn07434 (EC 1.2.4.4), encoded by ISOP_RS02210 and ISOP_RS02215.
- Lipoamide + 2-Methyl-1-hydroxybutyl-TPP ⇌ TPP + S-(2-Methylbutanoyl)-dihydrolipoamide-E in the cytosol. rxn07435 (EC 1.2.4.4), encoded by ISOP_RS02210 and ISOP_RS02215.
- Lipoamide + 3-Methyl-1-hydroxybutyl-TPP ⇌ TPP + S-(3-Methylbutanoyl)-dihydrolipoamide-E in the cytosol. rxn07433 (EC 1.2.4.4), encoded by ISOP_RS02210 and ISOP_RS02215.
- TPP + H+ + 3-Methyl-2-oxobutanoate → CO2 + 2-Methyl-1-hydroxypropyl-TPP in the cytosol. rxn07430 (EC 1.2.4.4), encoded by ISOP_RS02210 and ISOP_RS02215.
- TPP + H+ + 4MOP → CO2 + 3-Methyl-1-hydroxybutyl-TPP in the cytosol. rxn07432 (EC 1.2.4.4), encoded by ISOP_RS02210 and ISOP_RS02215.
- Dihydrolipoamide + Isovaleryl-CoA ⇌ CoA + S-(3-Methylbutanoyl)-dihydrolipoamide-E in the cytosol. 3-methylbutanoyl-CoA:enzyme N6-(dihydrolipoyl)lysine S-(3-methylbutanoyl)transferase (EC 2.3.1.168), encoded by ISOP_RS02205.
- Dihydrolipoamide + 2-Methylbutyryl-CoA ⇌ CoA + S-(2-Methylbutanoyl)-dihydrolipoamide-E in the cytosol. (S)-2-methylbutanoyl-CoA:enzyme N6-(dihydrolipoyl)lysine S-(2-methylbutanoyl)transferase (EC 2.3.1.168), encoded by ISOP_RS02205.
- 2-Oxoglutarate + L-Isoleucine ⇌ L-Glutamate + 3MOP in the cytosol. L-Isoleucine:2-oxoglutarate aminotransferase (EC 2.6.1.42), encoded by ISOP_RS06250 and ISOP_RS14280.
- 2-Oxoglutarate + L-Valine ⇌ L-Glutamate + 3-Methyl-2-oxobutanoate in the cytosol. L-Valine:2-oxoglutarate aminotransferase (EC 2.6.1.42, 2.6.1.6), encoded by ISOP_RS06250 and ISOP_RS14280.
- 2-Oxoglutarate + L-Leucine ⇌ L-Glutamate + 4MOP in the cytosol. L-Leucine:2-oxoglutarate aminotransferase (EC 2.6.1.42, 2.6.1.6, 2.6.1.67), encoded by ISOP_RS06250 and ISOP_RS14280.
- H2O + Methacrylyl-CoA ⇌ (S)-3-Hydroxyisobutyryl-CoA in the cytosol. (S)-3-Hydroxyisobutyryl-CoA hydro-lyase (EC 4.2.1.17), encoded by ISOP_RS09620 and ISOP_RS06215.
- 2-methyl-3-hydroxy-butyryl-CoA ⇌ H2O + Tiglyl-CoA in the cytosol. (2S,3S)-3-Hydroxy-2-methylbutanoyl-CoA hydro-liase (EC 4.2.1.17), encoded by ISOP_RS09620 and ISOP_RS06215.
- L-methylmalonyl-CoA ⇌ D-methylmalonyl-CoA in the cytosol. Methylmalonyl-CoA epimerase (EC 5.1.99.1), encoded by ISOP_RS08470.
- L-methylmalonyl-CoA ⇌ Succinyl-CoA in the cytosol. (R)-Methylmalonyl-CoA CoA-carbonylmutase (EC 5.4.99.2), encoded by ISOP_RS08440.
- ATP + H2CO3 + Dimethylacryloyl-CoA ⇌ ADP + Phosphate + H+ + 3-Methylglutaconyl-CoA in the cytosol. 3-Methylcrotonoyl-CoA:carbon-dioxide ligase (ADP-forming) (EC 6.4.1.4), encoded by ISOP_RS08150.
- Acetyl-CoA + Propionyl-CoA ⇌ CoA + 2-Methylacetoacetyl-CoA in the cytosol. acetyl-CoA:propanoyl-CoA 2-C-acetyltransferase (EC 2.3.1.16, 2.3.1.9), encoded by ISOP_RS14665.